Pathway: Base excision repair - Chlamydia trachomatis D-EC
KEGG pathway ctd03410
Organism: Chlamydia trachomatis D-EC (Prokaryotes > Bacteria > Chlamydiota > Chlamydia)
Genes are placed on KEGG's reference pathway by orthology. The organism may not use every step.
Class: Genetic Information Processing > Replication and repair

## Genes
  nth (CTDEC_0697): Endonuclease III [K10773; EC 3.2.2.-, 4.2.99.18]
  ung (CTDEC_0607): Uracil-DNA glycosylase [K03648; EC 3.2.2.27]
  mutY (CTDEC_0107): A/G-specific adenine DNA glycosylase [K03575; EC 3.2.2.31]
  nfo (CTDEC_0625): Endonuclease IV [K01151; EC 3.1.21.2]
  recJ (CTDEC_0447): RecJ [K07462; EC 3.1.-.-]
  ligA (CTDEC_0146): NAD-dependent DNA ligase [K01972; EC 6.5.1.2]
